Valine, leucine and isoleucine biosynthesis - Dokdonia sp. MED134
KEGG pathway dok00290
Organism: Dokdonia sp. MED134 (Prokaryotes > Bacteria > Bacteroidota > Dokdonia)
Genes are placed on KEGG's reference pathway by orthology. The organism may not use every step.
Class: Metabolism > Amino acid metabolism

Valine/isoleucine biosynthesis, pyruvate => valine / 2-oxobutanoate => isoleucine (module M00019, complete in this genome):
1. Pyruvate => (S)-2-Acetolactate. (S)-2-Acetolactate + CO2 <=> 2 Pyruvate (R00226, EC 2.2.1.6). Catalysed by acetolactate synthase I/II/III large subunit: ilvB (MED134_02570); acetolactate synthase I/III small subunit: ilvN (MED134_02575).
2. (S)-2-Acetolactate <=> 3-Hydroxy-3-methyl-2-oxobutanoic acid (R05071, EC 1.1.1.86). Catalysed by ketol-acid reductoisomerase: ilvC (MED134_02580).
3. 3-Hydroxy-3-methyl-2-oxobutanoic acid <=> (R)-2,3-Dihydroxy-3-methylbutanoate. (R)-2,3-Dihydroxy-3-methylbutanoate + NADP+ <=> 3-Hydroxy-3-methyl-2-oxobutanoic acid + NADPH + H+ (R04440, EC 1.1.1.86). Catalysed by ketol-acid reductoisomerase: ilvC.
- Alternative to steps 2-3: (S)-2-Acetolactate => (R)-2,3-Dihydroxy-3-methylbutanoate. (R)-2,3-Dihydroxy-3-methylbutanoate + NADP+ <=> (S)-2-Acetolactate + NADPH + H+ (R04439, EC 1.1.1.86). Catalysed by ketol-acid reductoisomerase: ilvC.
4. (R)-2,3-Dihydroxy-3-methylbutanoate => 3-Methyl-2-oxobutanoic acid. (R)-2,3-Dihydroxy-3-methylbutanoate <=> 3-Methyl-2-oxobutanoic acid + H2O (R04441, EC 4.2.1.9). Catalysed by dihydroxy-acid dehydratase: ilvD (MED134_02565).
5. 3-Methyl-2-oxobutanoic acid => L-Valine. L-Valine + 2-Oxoglutarate <=> 3-Methyl-2-oxobutanoic acid + L-Glutamate (R01214, EC 2.6.1.42). Catalysed by branched-chain amino acid aminotransferase: ilvE3 (MED134_00405), ilvE1 (MED134_02765), MED134_11746.
6. New starting compound: 2-Oxobutanoate => (S)-2-Aceto-2-hydroxybutanoate. Pyruvate + 2-Oxobutanoate <=> (S)-2-Aceto-2-hydroxybutanoate + CO2 (R08648, EC 2.2.1.6). Catalysed by acetolactate synthase I/II/III large subunit: ilvB; acetolactate synthase I/III small subunit: ilvN.
7. (S)-2-Aceto-2-hydroxybutanoate <=> (R)-3-Hydroxy-3-methyl-2-oxopentanoate (R05069, EC 1.1.1.86). Catalysed by ketol-acid reductoisomerase: ilvC.
8. (R)-3-Hydroxy-3-methyl-2-oxopentanoate <=> (R)-2,3-Dihydroxy-3-methylpentanoate. (R)-2,3-Dihydroxy-3-methylpentanoate + NADP+ <=> (R)-3-Hydroxy-3-methyl-2-oxopentanoate + NADPH + H+ (R05068, EC 1.1.1.86). Catalysed by ketol-acid reductoisomerase: ilvC.
9. (R)-2,3-Dihydroxy-3-methylpentanoate => (S)-3-Methyl-2-oxopentanoic acid. (R)-2,3-Dihydroxy-3-methylpentanoate <=> (S)-3-Methyl-2-oxopentanoic acid + H2O (R05070, EC 4.2.1.9). Catalysed by dihydroxy-acid dehydratase: ilvD.
10. (S)-3-Methyl-2-oxopentanoic acid => L-Isoleucine. L-Isoleucine + 2-Oxoglutarate <=> (S)-3-Methyl-2-oxopentanoic acid + L-Glutamate (R02199, EC 2.6.1.42). Catalysed by branched-chain amino acid aminotransferase: ilvE3, ilvE1, MED134_11746.

Leucine biosynthesis, 2-oxoisovalerate => 2-oxoisocaproate (module M00432, complete in this genome):
1. 3-Methyl-2-oxobutanoic acid + Acetyl-CoA => alpha-Isopropylmalate. alpha-Isopropylmalate + CoA <=> Acetyl-CoA + 3-Methyl-2-oxobutanoic acid + H2O (R01213, EC 2.3.3.13). Catalysed by 2-isopropylmalate synthase: leuA (MED134_11976).
2. alpha-Isopropylmalate <=> (2R,3S)-3-Isopropylmalate. alpha-Isopropylmalate <=> 2-Isopropylmaleate + H2O (R03968, EC 4.2.1.33). Catalysed by 3-isopropylmalate/(R)-2-methylmalate dehydratase large subunit: leuC (MED134_11971); 3-isopropylmalate/(R)-2-methylmalate dehydratase small subunit: leuD (MED134_11966). Then: (2R,3S)-3-Isopropylmalate <=> 2-Isopropylmaleate + H2O (R04001, EC 4.2.1.33). Catalysed by 3-isopropylmalate/(R)-2-methylmalate dehydratase large subunit: leuC; 3-isopropylmalate/(R)-2-methylmalate dehydratase small subunit: leuD.
3. (2R,3S)-3-Isopropylmalate => 4-Methyl-2-oxopentanoate. (2R,3S)-3-Isopropylmalate + NAD+ <=> (2S)-2-Isopropyl-3-oxosuccinate + NADH + H+ (R04426, EC 1.1.1.85). Catalysed by 3-isopropylmalate dehydrogenase: leuB (MED134_11961). Then: 4-Methyl-2-oxopentanoate + CO2 <=> (2S)-2-Isopropyl-3-oxosuccinate (R01652). Non-enzymatic.

Isoleucine biosynthesis, pyruvate => 2-oxobutanoate (module M00535, partly present):
1. Pyruvate => (R)-2-Methylmalate. Reaction R07399. No gene is listed for this step.
2. (R)-2-Methylmalate => 2-Methylmaleate. (R)-2-Methylmalate <=> 2-Methylmaleate + H2O (R03896, EC 4.2.1.35). Catalysed by 3-isopropylmalate/(R)-2-methylmalate dehydratase large subunit: leuC; 3-isopropylmalate/(R)-2-methylmalate dehydratase small subunit: leuD.
3. 2-Methylmaleate => D-erythro-3-Methylmalate. 2-Methylmaleate + H2O <=> D-erythro-3-Methylmalate (R03898, EC 4.2.1.35). Catalysed by 3-isopropylmalate/(R)-2-methylmalate dehydratase large subunit: leuC; 3-isopropylmalate/(R)-2-methylmalate dehydratase small subunit: leuD.
4. D-erythro-3-Methylmalate => 2-Oxobutanoate. 2-Oxobutanoate + CO2 + NADH + H+ <=> D-erythro-3-Methylmalate + NAD+ (R00994, EC 1.1.1.85). Catalysed by 3-isopropylmalate dehydrogenase: leuB.

Further reactions:
- L-Threonine => 2-Oxobutanoate. L-Threonine <=> 2-Oxobutanoate + Ammonia (R00996, EC 4.3.1.19). Catalysed by threonine dehydratase: ilvA (MED134_02585).
- L-Leucine <=> 4-Methyl-2-oxopentanoate. L-Leucine + 2-Oxoglutarate <=> 4-Methyl-2-oxopentanoate + L-Glutamate (R01090, EC 2.6.1.42). Catalysed by branched-chain amino acid aminotransferase: ilvE3, ilvE1, MED134_11746.

Modules complete in this genome:
- Valine/isoleucine biosynthesis, pyruvate => valine / 2-oxobutanoate => isoleucine (M00019)
- Isoleucine biosynthesis, threonine => 2-oxobutanoate => isoleucine (M00570)
- Leucine biosynthesis, 2-oxoisovalerate => 2-oxoisocaproate (M00432)
